One subsystem of KBase model GCF_000012685.1, a genome-scale metabolic model of Myxococcus xanthus DK 1622: 17 reactions and 16 genes.
The model file names no subsystems; reactions are grouped by the subsystem or pathway that their identifiers have in BiGG, VMH, KEGG or MetaCyc, so a group may be only a fragment of its pathway.

- NAD + (S)-3-Hydroxyhexadecanoyl-CoA <=> NADH + H+ + 3-Oxopalmitoyl-CoA in the cytosol. (S)-3-Hydroxyhexadecanoyl-CoA:NAD+ oxidoreductase (EC 1.1.1.211, 1.1.1.35), encoded by MXAN_RS18435 and MXAN_RS24960 and MXAN_RS33820 and fadJ [MXAN_RS26065]. KEGG R04737.
- Acetyl-CoA + Myristoyl-CoA <=> CoA + 3-Oxopalmitoyl-CoA in the cytosol. myristoyl-CoA:acetylCoA C-myristoyltransferase (EC 2.3.1.155, 2.3.1.16), encoded by MXAN_RS33825 or (MXAN_RS14350 and MXAN_RS24955 and MXAN_RS28525 and fadI [MXAN_RS26070] and MXAN_RS18395). KEGG R03991.
- Acetyl-CoA + Hexanoyl-CoA <=> CoA + 3-Oxooctanoyl-CoA in the cytosol. Hexanoyl-CoA:acetyl-CoA C-acyltransferase (EC 2.3.1.16), encoded by MXAN_RS33825 or (MXAN_RS14350 and MXAN_RS24955 and MXAN_RS28525 and fadI [MXAN_RS26070] and MXAN_RS18395). KEGG R04747.
- NAD + (S)-Hydroxyoctanoyl-CoA <=> NADH + H+ + 3-Oxooctanoyl-CoA in the cytosol. (S)-Hydroxyoctanoyl-CoA:NAD+ oxidoreductase (EC 1.1.1.211, 1.1.1.35), encoded by MXAN_RS18435 and fadJ [MXAN_RS26065] and MXAN_RS24960 and MXAN_RS33820. KEGG R04745.
- (S)-Hydroxydecanoyl-CoA <=> H2O + (2E)-Decenoyl-CoA in the cytosol. (S)-Hydroxydecanoyl-CoA hydro-lyase (EC 4.2.1.17, 4.2.1.74), encoded by MXAN_RS26890 and MXAN_RS09865 and MXAN_RS31985 and MXAN_RS34655 and MXAN_RS19145 and MXAN_RS33820 and fadJ [MXAN_RS26065] and MXAN_RS27100. KEGG R04744.
- (S)-3-Hydroxydodecanoyl-CoA <=> H2O + (2E)-Dodecenoyl-CoA in the cytosol. (S)-3-Hydroxydodecanoyl-CoA hydro-lyase (EC 4.2.1.17, 4.2.1.74), encoded by MXAN_RS26890 and MXAN_RS09865 and MXAN_RS31985 and MXAN_RS34655 and MXAN_RS19145 and MXAN_RS33820 and fadJ [MXAN_RS26065] and MXAN_RS27100. KEGG R04170.
- NAD + (S)-3-Hydroxytetradecanoyl-CoA <=> NADH + H+ + 3-Oxotetradecanoyl-CoA in the cytosol. (S)-3-Hydroxytetradecanoyl-CoA:NAD+ oxidoreductase (EC 1.1.1.211, 1.1.1.35), encoded by MXAN_RS24960 and MXAN_RS18435 and MXAN_RS33820 and fadJ [MXAN_RS26065]. KEGG R04739.
- Acetyl-CoA + Lauroyl-CoA <=> CoA + 3-Oxotetradecanoyl-CoA in the cytosol. Lauroyl-CoA:acetyl-CoA C-acyltransferase (EC 2.3.1.16), encoded by MXAN_RS33825 or (MXAN_RS14350 and MXAN_RS24955 and MXAN_RS28525 and fadI [MXAN_RS26070] and MXAN_RS18395). KEGG R03858.
- (S)-3-Hydroxyhexadecanoyl-CoA <=> H2O + (2E)-Hexadecenoyl-CoA in the cytosol. (S)-3-Hydroxyhexadecanoyl-CoA hydro-lyase (EC 4.2.1.17, 4.2.1.74), encoded by MXAN_RS26890 and MXAN_RS09865 and MXAN_RS31985 and MXAN_RS34655 and MXAN_RS19145 and MXAN_RS33820 and fadJ [MXAN_RS26065] and MXAN_RS27100. KEGG R04738.
- NAD + (S)-Hydroxydecanoyl-CoA <=> NADH + H+ + 3-Oxodecanoyl-CoA in the cytosol. (S)-Hydroxydecanoyl-CoA:NAD+ oxidoreductase (EC 1.1.1.211, 1.1.1.35), encoded by MXAN_RS18435 and MXAN_RS24960 and MXAN_RS33820 and fadJ [MXAN_RS26065]. KEGG R04743.
- Acetyl-CoA + Octanoyl-CoA <=> CoA + 3-Oxodecanoyl-CoA in the cytosol. Octanoyl-CoA:acetyl-CoA C-acyltransferase (EC 2.3.1.16), encoded by MXAN_RS33825 or (MXAN_RS14350 and MXAN_RS24955 and MXAN_RS28525 and fadI [MXAN_RS26070] and MXAN_RS18395). KEGG R03778.
- (S)-Hydroxyoctanoyl-CoA <=> H2O + (2E)-Octenoyl-CoA in the cytosol. (S)-Hydroxyoctanoyl-CoA hydro-lyase (EC 4.2.1.17, 4.2.1.74), encoded by MXAN_RS26890 and MXAN_RS09865 and MXAN_RS31985 and MXAN_RS34655 and MXAN_RS19145 and MXAN_RS33820 and fadJ [MXAN_RS26065] and MXAN_RS27100. KEGG R04746.
- Acetyl-CoA + Decanoyl-CoA <=> CoA + 3-Oxododecanoyl-CoA in the cytosol. Decanoyl-CoA:acetyl-CoA C-acyltransferase (EC 2.3.1.16), encoded by MXAN_RS33825 or (MXAN_RS14350 and MXAN_RS24955 and MXAN_RS28525 and fadI [MXAN_RS26070] and MXAN_RS18395). KEGG R04742.
- NAD + (S)-3-Hydroxydodecanoyl-CoA <=> NADH + H+ + 3-Oxododecanoyl-CoA in the cytosol. (S)-3-Hydroxydodecanoyl-CoA:NAD+ oxidoreductase (EC 1.1.1.211, 1.1.1.35), encoded by MXAN_RS18435 and MXAN_RS24960 and MXAN_RS33820 and fadJ [MXAN_RS26065]. KEGG R04741.
- NAD + (S)-Hydroxyhexanoyl-CoA <=> NADH + H+ + 3-Oxohexanoyl-CoA in the cytosol. (S)-Hydroxyhexanoyl-CoA:NAD+ oxidoreductase (EC 1.1.1.211, 1.1.1.35), encoded by MXAN_RS18435 and MXAN_RS24960 and MXAN_RS33820 and fadJ [MXAN_RS26065]. KEGG R04748.
- Acetyl-CoA + Butyryl-CoA <=> CoA + 3-Oxohexanoyl-CoA in the cytosol. butanoyl-CoA:acetyl-CoA C-butanoyltransferase (EC 2.3.1.16, 2.3.1.9), encoded by MXAN_RS33825 or (MXAN_RS14350 and MXAN_RS24955 and MXAN_RS28525 and fadI [MXAN_RS26070] and MXAN_RS18395) or (MXAN_RS28525 and MXAN_RS18395 and MXAN_RS24955 and fadI [MXAN_RS26070]). KEGG R01177.
- (S)-3-Hydroxytetradecanoyl-CoA <=> H2O + (2E)-Tetradecenoyl-CoA in the cytosol. (S)-3-Hydroxytetradecanoyl-CoA hydro-lyase (EC 4.2.1.17, 4.2.1.74), encoded by MXAN_RS26890 and MXAN_RS09865 and MXAN_RS31985 and MXAN_RS34655 and MXAN_RS19145 and MXAN_RS33820 and fadJ [MXAN_RS26065] and MXAN_RS27100. KEGG R04740.

Genes: MXAN_RS18435, MXAN_RS24960, MXAN_RS33820, fadJ, MXAN_RS33825, MXAN_RS14350, MXAN_RS24955, MXAN_RS28525, fadI, MXAN_RS18395, MXAN_RS26890, MXAN_RS09865, MXAN_RS31985, MXAN_RS34655, MXAN_RS19145, MXAN_RS27100

Subsystem: Fatty acid elongation